Biosynthesis of cofactors - Marasmius oreades (fairy-ring mushroom) (part 1 of 2)
KEGG pathway more01240
Organism: Marasmius oreades (fairy-ring mushroom) (Eukaryotes > Fungi > Basidiomycetes > Agaricomycetes)
Derived from the reference map by orthology, which does not show that the pathway is active here.
Class: Pathway map

Heme biosynthesis, animals and fungi, glycine => heme (module M00868, complete in this genome)
Step 1: Glycine => 5-Aminolevulinate. Succinyl-CoA + Glycine <=> 5-Aminolevulinate + CoA + CO2 (R00830, EC 2.3.1.37). Catalysed by 5-aminolevulinate synthase: HEM1 (66073626).
Step 2: 5-Aminolevulinate => Porphobilinogen. 2 5-Aminolevulinate <=> Porphobilinogen + 2 H2O (R00036, EC 4.2.1.24). Catalysed by porphobilinogen synthase: HEM2 (66069705).
Step 3: Porphobilinogen => Hydroxymethylbilane. 4 Porphobilinogen + H2O <=> Hydroxymethylbilane + 4 Ammonia (R00084, EC 2.5.1.61). Catalysed by hydroxymethylbilane synthase: E1B28_009819 (66078895).
Step 4: Hydroxymethylbilane => Uroporphyrinogen III. Hydroxymethylbilane <=> Uroporphyrinogen III + H2O (R03165, EC 4.2.1.75). Catalysed by uroporphyrinogen-III synthase: E1B28_013375 (66082450).
Step 5: Uroporphyrinogen III => Coproporphyrinogen III. Uroporphyrinogen III <=> Coproporphyrinogen III + 4 CO2 (R03197, EC 4.1.1.37). Catalysed by uroporphyrinogen decarboxylase: E1B28_004078 (66073154).
Step 6: Coproporphyrinogen III => Protoporphyrinogen IX. Coproporphyrinogen III + Oxygen <=> Protoporphyrinogen IX + 2 CO2 + 2 H2O (R03220, EC 1.3.3.3). Catalysed by coproporphyrinogen III oxidase: E1B28_009182 (66078258).
Step 7: Protoporphyrinogen IX => Protoporphyrin. Protoporphyrinogen IX + 3 Oxygen <=> Protoporphyrin + 3 Hydrogen peroxide (R03222, EC 1.3.3.4). Catalysed by protoporphyrinogen/coproporphyrinogen III oxidase: E1B28_005763 (66074839).
Step 8: Protoporphyrin => Heme. Protoporphyrin + Fe2+ <=> Heme + 2 H+ (R00310, EC 4.98.1.1). Catalysed by protoporphyrin/coproporphyrin ferrochelatase: E1B28_000484 (66069560).

Ubiquinone biosynthesis, eukaryotes, 4-hydroxybenzoate + polyprenyl-PP => ubiquinone (module M00128, complete in this genome)
Step 1: 4-Hydroxybenzoate + all-trans-Polyprenyl diphosphate => 4-Hydroxy-3-polyprenylbenzoate. all-trans-Polyprenyl diphosphate + 4-Hydroxybenzoate <=> 4-Hydroxy-3-polyprenylbenzoate + Diphosphate (R05000, EC 2.5.1.39). Catalysed by 4-hydroxybenzoate polyprenyltransferase: E1B28_004498 (66073574), E1B28_006775 (66075851), E1B28_006792 (66075868).
Step 2: 4-Hydroxy-3-polyprenylbenzoate => 3,4-Dihydroxy-5-polyprenylbenzoate. 4-Hydroxy-3-polyprenylbenzoate + 2 Reduced [2Fe-2S] ferredoxin + Oxygen + 2 H+ <=> 3,4-Dihydroxy-5-polyprenylbenzoate + 2 Oxidized [2Fe-2S] ferredoxin + H2O (R08770, EC 1.14.15.45). Catalysed by 4-hydroxy-3-polyprenylbenzoate 5-hydroxylase / 2-methoxy-6-polyprenylphenol 4-hydroxylase: E1B28_007265 (66076341).
Step 3: 3,4-Dihydroxy-5-polyprenylbenzoate => 3-Methoxy-4-hydroxy-5-polyprenylbenzoate. 3,4-Dihydroxy-5-polyprenylbenzoate + S-Adenosyl-L-methionine <=> 3-Methoxy-4-hydroxy-5-polyprenylbenzoate + S-Adenosyl-L-homocysteine (R08771, EC 2.1.1.114). Catalysed by polyprenyldihydroxybenzoate methyltransferase / 3-demethylubiquinol 3-O-methyltransferase: E1B28_007352 (66076428).
Step 4: 3-Methoxy-4-hydroxy-5-polyprenylbenzoate => 2-Polyprenyl-6-methoxyphenol. 3-Methoxy-4-hydroxy-5-polyprenylbenzoate <=> 2-Polyprenyl-6-methoxyphenol + CO2 (R08772, EC 4.1.1.130). Catalysed by 4-hydroxy-3-methoxy-5-polyprenylbenzoate decarboxylase: COQ4 (66080057).
Step 5: 2-Polyprenyl-6-methoxyphenol => 2-Methoxy-6-all-trans-polyprenyl-1,4-benzoquinol. 2-Polyprenyl-6-methoxyphenol + 2 Reduced [2Fe-2S] ferredoxin + Oxygen + 2 H+ <=> 2-Methoxy-6-all-trans-polyprenyl-1,4-benzoquinol + 2 Oxidized [2Fe-2S] ferredoxin + H2O (R13426, EC 1.14.15.46). Catalysed by 4-hydroxy-3-polyprenylbenzoate 5-hydroxylase / 2-methoxy-6-polyprenylphenol 4-hydroxylase: E1B28_007265.
Step 6: 2-Methoxy-6-all-trans-polyprenyl-1,4-benzoquinol => 5-Methoxy-2-methyl-3-(all-trans-polyprenyl)benzene-1,4-diol. S-Adenosyl-L-methionine + 2-Methoxy-6-all-trans-polyprenyl-1,4-benzoquinol <=> S-Adenosyl-L-homocysteine + 5-Methoxy-2-methyl-3-(all-trans-polyprenyl)benzene-1,4-diol (R09737, EC 2.1.1.201). Catalysed by 2-methoxy-6-polyprenyl-1,4-benzoquinol methylase: E1B28_012525 (66081600).
Step 7: 5-Methoxy-2-methyl-3-(all-trans-polyprenyl)benzene-1,4-diol => 2-Polyprenyl-3-methyl-6-methoxy-1,4-benzoquinone. Reaction R13456. No gene is listed for this step.
Step 8: 2-Polyprenyl-3-methyl-6-methoxy-1,4-benzoquinone => 2-Polyprenyl-3-methyl-5-hydroxy-6-methoxy-1,4-benzoquinone. 2-Polyprenyl-3-methyl-6-methoxy-1,4-benzoquinone + NADH + Oxygen <=> 2-Polyprenyl-3-methyl-5-hydroxy-6-methoxy-1,4-benzoquinone + NAD+ + H2O (R13408, EC 1.14.13.253). Catalysed by 3-demethoxyubiquinone 3-hydroxylase (NADH): E1B28_008584 (66077660).
Step 9: 2-Polyprenyl-3-methyl-5-hydroxy-6-methoxy-1,4-benzoquinone => Ubiquinone. 2-Polyprenyl-3-methyl-5-hydroxy-6-methoxy-1,4-benzoquinone + S-Adenosyl-L-methionine <=> Ubiquinone + S-Adenosyl-L-homocysteine (R08781, EC 2.1.1.64). Catalysed by polyprenyldihydroxybenzoate methyltransferase / 3-demethylubiquinol 3-O-methyltransferase: E1B28_007352.

De novo pyrimidine biosynthesis, glutamine (+ PRPP) => UMP (module M00051, complete in this genome)
Step 1: L-Glutamine => Carbamoyl phosphate. 2 ATP + L-Glutamine + HCO3- + H2O <=> 2 ADP + Orthophosphate + L-Glutamate + Carbamoyl phosphate (R00575, EC 6.3.5.5). Catalysed by carbamoyl-phosphate synthase large subunit: E1B28_010078 (66079154); carbamoyl-phosphate synthase small subunit: E1B28_000626 (66069702); carbamoyl-phosphate synthase / aspartate carbamoyltransferase: E1B28_012198 (66081273).
Step 2: Carbamoyl phosphate => N-Carbamoyl-L-aspartate. Carbamoyl phosphate + L-Aspartate <=> Orthophosphate + N-Carbamoyl-L-aspartate (R01397, EC 2.1.3.2). Catalysed by carbamoyl-phosphate synthase / aspartate carbamoyltransferase: E1B28_012198.
Step 3: N-Carbamoyl-L-aspartate => (S)-Dihydroorotate. (S)-Dihydroorotate + H2O <=> N-Carbamoyl-L-aspartate (R01993, EC 3.5.2.3). Catalysed by dihydroorotase: E1B28_004588 (66073664).
Step 4: (S)-Dihydroorotate => Orotate. (S)-Dihydroorotate + Fumarate <=> Orotate + Succinate (R01867, EC 1.3.98.1). Catalysed by dihydroorotate dehydrogenase (fumarate): E1B28_000339 (66069415). Alternatively: (S)-Dihydroorotate + Quinone <=> Orotate + Hydroquinone (R01868, EC 1.3.5.2). Catalysed by dihydroorotate dehydrogenase: E1B28_009985 (66079061).
Step 5: Orotate + 5-Phospho-alpha-D-ribose 1-diphosphate => Orotidine 5'-phosphate. Orotidine 5'-phosphate + Diphosphate <=> Orotate + 5-Phospho-alpha-D-ribose 1-diphosphate (R01870, EC 2.4.2.10). Catalysed by orotate phosphoribosyltransferase: E1B28_003147 (66072223), E1B28_005166 (66074242).
Step 6: Orotidine 5'-phosphate => UMP. Orotidine 5'-phosphate <=> UMP + CO2 (R00965, EC 4.1.1.23). Catalysed by orotidine-5'-phosphate decarboxylase: URA1 (66073310).

Adenine ribonucleotide biosynthesis, IMP => ADP,ATP (module M00049, complete in this genome)
Step 1: IMP => N6-(1,2-Dicarboxyethyl)-AMP. GTP + IMP + L-Aspartate <=> GDP + Orthophosphate + N6-(1,2-Dicarboxyethyl)-AMP (R01135, EC 6.3.4.4). Catalysed by adenylosuccinate synthase: E1B28_003282 (66072358).
Step 2: N6-(1,2-Dicarboxyethyl)-AMP => AMP. N6-(1,2-Dicarboxyethyl)-AMP <=> Fumarate + AMP (R01083, EC 4.3.2.2). Catalysed by adenylosuccinate lyase: ADE13 (66071487), E1B28_004995 (66074071).
Step 3: AMP => ADP. ATP + AMP <=> 2 ADP (R00127, EC 2.7.4.3). Catalysed by adenylate kinase: ADK1 (66071445); adenylate kinase: E1B28_001211 (66070287). Alternatively: Nucleoside triphosphate + AMP <=> NDP + ADP (R00333, EC 2.7.4.10). Catalysed by nucleoside-triphosphate--adenylate kinase: E1B28_008869 (66077945).
Step 4: ADP => ATP. ATP + NDP <=> ADP + Nucleoside triphosphate (R00331, EC 2.7.4.6). Catalysed by nucleoside-diphosphate kinase: NME11 (66077687).

Pyrimidine ribonucleotide biosynthesis, UMP => UDP/UTP,CDP/CTP (module M00052, complete in this genome)
Step 1: UMP <=> UDP. ATP + UMP <=> ADP + UDP (R00158, EC 2.7.4.14). Catalysed by UMP-CMP kinase: UCK1 (66077646).
Step 2: UDP <=> UTP. ATP + UDP <=> ADP + UTP (R00156, EC 2.7.4.6). Catalysed by nucleoside-diphosphate kinase: NME11.
Step 3: UTP => CTP. ATP + UTP + Ammonia <=> ADP + Orthophosphate + CTP (R00571, EC 6.3.4.2). Catalysed by CTP synthase: URA7 (66080459). Alternatively: ATP + UTP + L-Glutamine + H2O <=> ADP + Orthophosphate + CTP + L-Glutamate (R00573, EC 6.3.4.2). Catalysed by CTP synthase: URA7.
Step 4: CTP <=> CDP. ATP + CDP <=> ADP + CTP (R00570, EC 2.7.4.6). Catalysed by nucleoside-diphosphate kinase: NME11.

C1-unit interconversion, eukaryotes (module M00141, complete in this genome)
Step 1: Tetrahydrofolate => 5,10-Methylenetetrahydrofolate. 5,10-Methylenetetrahydrofolate + Glycine + H2O <=> Tetrahydrofolate + L-Serine (R00945, EC 2.1.2.1). Catalysed by glycine hydroxymethyltransferase: E1B28_004994 (66074070).
Step 2: 5,10-Methylenetetrahydrofolate <=> 5,10-Methenyltetrahydrofolate. 5,10-Methylenetetrahydrofolate + NADP+ <=> 5,10-Methenyltetrahydrofolate + NADPH (R01220, EC 1.5.1.5). Catalysed by methylenetetrahydrofolate dehydrogenase (NADP+) / methenyltetrahydrofolate cyclohydrolase / formyltetrahydrofolate synthetase: E1B28_008814 (66077890).
Step 3: 5,10-Methenyltetrahydrofolate <=> 10-Formyltetrahydrofolate. 5,10-Methenyltetrahydrofolate + H2O <=> 10-Formyltetrahydrofolate + H+ (R01655, EC 3.5.4.9). Catalysed by methylenetetrahydrofolate dehydrogenase (NADP+) / methenyltetrahydrofolate cyclohydrolase / formyltetrahydrofolate synthetase: E1B28_008814.
Step 4: 10-Formyltetrahydrofolate => Tetrahydrofolate. Tetrahydrofolate + Formate + ATP <=> ADP + Orthophosphate + 10-Formyltetrahydrofolate (R00943, EC 6.3.4.3). Catalysed by methylenetetrahydrofolate dehydrogenase (NADP+) / methenyltetrahydrofolate cyclohydrolase / formyltetrahydrofolate synthetase: E1B28_008814.

Lipoic acid biosynthesis, eukaryotes, octanoyl-ACP => dihydrolipoyl-H (module M00882, complete in this genome)
Step 1: Octanoyl-[acp] => [Glycine cleavage system H]-N6-octanoyl-L-lysine. Octanoyl-[acp] + Glycine cleavage system H <=> [Glycine cleavage system H]-N6-octanoyl-L-lysine + Acyl-carrier protein (R12428, EC 2.3.1.181). Catalysed by lipoyl(octanoyl) transferase 2: E1B28_001387 (66070463).
Step 2: [Glycine cleavage system H]-N6-octanoyl-L-lysine => Dihydrolipoylprotein. [Glycine cleavage system H]-N6-octanoyl-L-lysine + [Fe-S] cluster scaffold protein carrying a [4Fe-4S]2+ cluster + 2 S-Adenosyl-L-methionine + 2 Reduced [2Fe-2S] ferredoxin + 8 H+ <=> Dihydrolipoylprotein + [Fe-S] cluster scaffold protein + 2 Hydrogen sulfide + 4 Fe2+ + 2 L-Methionine + 2 5'-Deoxyadenosine + 2 Oxidized [2Fe-2S] ferredoxin (R12424, EC 2.8.1.8). Catalysed by lipoyl synthase: E1B28_001193 (66070269).

Riboflavin biosynthesis, fungi, GTP => riboflavin/FMN/FAD (module M00911, partly present)
Step 1: GTP => 2,5-Diamino-6-(5-phospho-D-ribosylamino)pyrimidin-4(3H)-one. GTP + 4 H2O <=> Formate + 2,5-Diamino-6-(5-phospho-D-ribosylamino)pyrimidin-4(3H)-one + 2 Orthophosphate (R00425, EC 3.5.4.25). Catalysed by GTP cyclohydrolase II: E1B28_004113 (66073189).
Step 2: 2,5-Diamino-6-(5-phospho-D-ribosylamino)pyrimidin-4(3H)-one => 2,5-Diamino-6-(5-phospho-D-ribitylamino)pyrimidin-4(3H)-one. 2,5-Diamino-6-(5-phospho-D-ribosylamino)pyrimidin-4(3H)-one + NADH + H+ <=> 2,5-Diamino-6-(5-phospho-D-ribitylamino)pyrimidin-4(3H)-one + NAD+ (R09375, EC 1.1.1.302). Catalysed by 2,5-diamino-6-(ribosylamino)-4(3H)-pyrimidinone 5'-phosphate reductase: E1B28_001516 (66070592). Alternatively: 2,5-Diamino-6-(5-phospho-D-ribosylamino)pyrimidin-4(3H)-one + NADPH + H+ <=> 2,5-Diamino-6-(5-phospho-D-ribitylamino)pyrimidin-4(3H)-one + NADP+ (R09376, EC 1.1.1.302). Catalysed by 2,5-diamino-6-(ribosylamino)-4(3H)-pyrimidinone 5'-phosphate reductase: E1B28_001516.
Step 3: 2,5-Diamino-6-(5-phospho-D-ribitylamino)pyrimidin-4(3H)-one => 5-Amino-6-(5'-phospho-D-ribitylamino)uracil. Reaction R09377. No gene is listed for this step.
Step 4: 5-Amino-6-(5'-phospho-D-ribitylamino)uracil => 5-Amino-6-(1-D-ribitylamino)uracil. Reaction R07280. No gene is listed for this step.
Step 5: New starting compound: D-Ribulose 5-phosphate => L-3,4-Dihydroxybutan-2-one 4-phosphate. D-Ribulose 5-phosphate <=> L-3,4-Dihydroxybutan-2-one 4-phosphate + Formate (R07281, EC 4.1.99.12). Catalysed by 3,4-dihydroxy 2-butanone 4-phosphate synthase: E1B28_007244 (66076320).
Step 6: 5-Amino-6-(1-D-ribitylamino)uracil + L-3,4-Dihydroxybutan-2-one 4-phosphate => 6,7-Dimethyl-8-(D-ribityl)lumazine. 5-Amino-6-(1-D-ribitylamino)uracil + L-3,4-Dihydroxybutan-2-one 4-phosphate <=> 6,7-Dimethyl-8-(D-ribityl)lumazine + 2 H2O + Orthophosphate (R04457, EC 2.5.1.78). Catalysed by 6,7-dimethyl-8-ribityllumazine synthase: E1B28_009233 (66078309).
Step 7: 6,7-Dimethyl-8-(D-ribityl)lumazine => Riboflavin. 2 6,7-Dimethyl-8-(D-ribityl)lumazine <=> Riboflavin + 5-Amino-6-(1-D-ribitylamino)uracil (R00066, EC 2.5.1.9). Catalysed by riboflavin synthase: E1B28_001491 (66070567).
Step 8: Riboflavin => FMN. ATP + Riboflavin <=> ADP + FMN (R00549, EC 2.7.1.26). Catalysed by riboflavin kinase: E1B28_004560 (66073636).
Step 9: FMN => FAD. ATP + FMN <=> Diphosphate + FAD (R00161, EC 2.7.7.2). Catalysed by FAD synthetase: E1B28_006391 (66075467).

Tetrahydrofolate biosynthesis, GTP => THF (module M00126, partly present)
Step 1: GTP => Formamidopyrimidine nucleoside triphosphate. GTP + H2O <=> Formamidopyrimidine nucleoside triphosphate (R00428, EC 3.5.4.16). Catalysed by GTP cyclohydrolase IA: E1B28_004612 (66073688).
Step 2: Formamidopyrimidine nucleoside triphosphate => 2,5-Diaminopyrimidine nucleoside triphosphate. Formamidopyrimidine nucleoside triphosphate + H2O <=> 2,5-Diaminopyrimidine nucleoside triphosphate + Formate (R05046, EC 3.5.4.16). Catalysed by GTP cyclohydrolase IA: E1B28_004612.
Step 3: 2,5-Diaminopyrimidine nucleoside triphosphate <=> 2,5-Diamino-6-(5'-triphosphoryl-3',4'-trihydroxy-2'-oxopentyl)-amino-4-oxopyrimidine (R05048, EC 3.5.4.16). Catalysed by GTP cyclohydrolase IA: E1B28_004612.
Step 4: 2,5-Diamino-6-(5'-triphosphoryl-3',4'-trihydroxy-2'-oxopentyl)-amino-4-oxopyrimidine => 7,8-Dihydroneopterin 3'-triphosphate. 7,8-Dihydroneopterin 3'-triphosphate + H2O <=> 2,5-Diamino-6-(5'-triphosphoryl-3',4'-trihydroxy-2'-oxopentyl)-amino-4-oxopyrimidine (R04639, EC 3.5.4.16). Catalysed by GTP cyclohydrolase IA: E1B28_004612.
Step 5: 7,8-Dihydroneopterin 3'-triphosphate => Dihydroneopterin phosphate. Reaction R04638. No gene is listed for this step.
Step 6: Dihydroneopterin phosphate => 7,8-Dihydroneopterin. Reaction R04621. No gene is listed for this step.
  Alternative to steps 5-6: 7,8-Dihydroneopterin 3'-triphosphate => 7,8-Dihydroneopterin. 7,8-Dihydroneopterin 3'-triphosphate + 3 H2O <=> 7,8-Dihydroneopterin + 3 Orthophosphate (R04620, EC 3.1.3.1). Catalysed by alkaline phosphatase D: E1B28_002650 (66071726).
Step 7: 7,8-Dihydroneopterin => 6-(Hydroxymethyl)-7,8-dihydropterin. 7,8-Dihydroneopterin <=> Glycolaldehyde + 6-(Hydroxymethyl)-7,8-dihydropterin (R03504, EC 4.1.2.25). Catalysed by dihydroneopterin aldolase / 2-amino-4-hydroxy-6-hydroxymethyldihydropteridine diphosphokinase / dihydropteroate synthase: E1B28_006493 (66075569).
Step 8: 6-(Hydroxymethyl)-7,8-dihydropterin => 6-Hydroxymethyl-7,8-dihydropterin diphosphate. ATP + 6-(Hydroxymethyl)-7,8-dihydropterin <=> AMP + 6-Hydroxymethyl-7,8-dihydropterin diphosphate (R03503, EC 2.7.6.3). Catalysed by dihydroneopterin aldolase / 2-amino-4-hydroxy-6-hydroxymethyldihydropteridine diphosphokinase / dihydropteroate synthase: E1B28_006493.
Step 9: From the product of step 7: 6-(Hydroxymethyl)-7,8-dihydropterin => Dihydropteroate. 6-(Hydroxymethyl)-7,8-dihydropterin + 4-Aminobenzoate <=> Dihydropteroate + H2O (R03066, EC 2.5.1.15). Catalysed by dihydroneopterin aldolase / 2-amino-4-hydroxy-6-hydroxymethyldihydropteridine diphosphokinase / dihydropteroate synthase: E1B28_006493.
Step 10: From the product of step 8: 6-Hydroxymethyl-7,8-dihydropterin diphosphate => Dihydropteroate. 6-Hydroxymethyl-7,8-dihydropterin diphosphate + 4-Aminobenzoate <=> Diphosphate + Dihydropteroate (R03067, EC 2.5.1.15). Catalysed by dihydroneopterin aldolase / 2-amino-4-hydroxy-6-hydroxymethyldihydropteridine diphosphokinase / dihydropteroate synthase: E1B28_006493.
Step 11: Dihydropteroate => Dihydrofolate. ATP + Dihydropteroate + L-Glutamate <=> ADP + Orthophosphate + Dihydrofolate (R02237, EC 6.3.2.12, 6.3.2.17). Catalysed by folylpolyglutamate synthase: E1B28_004202 (66073278); dihydrofolate synthase: E1B28_012253 (66081328).
Step 12: Dihydrofolate <=> Tetrahydrofolate. Tetrahydrofolate + NAD+ <=> Dihydrofolate + NADH + H+ (R00936, EC 1.5.1.3). Catalysed by dihydrofolate reductase: E1B28_001055 (66070131). Alternatively: Tetrahydrofolate + NADP+ <=> Dihydrofolate + NADPH + H+ (R00939, EC 1.5.1.3). Catalysed by dihydrofolate reductase: E1B28_001055.

NAD biosynthesis, tryptophan => quinolinate => NAD (module M00912, partly present)
Step 1: L-Tryptophan => L-Formylkynurenine. L-Tryptophan + Oxygen <=> L-Formylkynurenine (R00678, EC 1.13.11.52). Catalysed by indoleamine 2,3-dioxygenase: E1B28_000370 (66069446), E1B28_009296 (66078372), E1B28_010883 (66079958), E1B28_010889 (66079964).
Step 2: L-Formylkynurenine => L-Kynurenine. Reaction R01959. No gene is listed for this step.
Step 3: L-Kynurenine => 3-Hydroxy-L-kynurenine. L-Kynurenine + Oxygen + NADPH + H+ <=> 3-Hydroxy-L-kynurenine + NADP+ + H2O (R01960, EC 1.14.13.9). Catalysed by kynurenine 3-monooxygenase: E1B28_008703 (66077779).
Step 4: 3-Hydroxy-L-kynurenine => 3-Hydroxyanthranilate. 3-Hydroxy-L-kynurenine + H2O <=> 3-Hydroxyanthranilate + L-Alanine (R02668, EC 3.7.1.3). Catalysed by kynureninase: E1B28_008704 (66077780).
Step 5: 3-Hydroxyanthranilate => 2-Amino-3-carboxymuconate semialdehyde. 3-Hydroxyanthranilate + Oxygen <=> 2-Amino-3-carboxymuconate semialdehyde (R02665, EC 1.13.11.6). Catalysed by 3-hydroxyanthranilate 3,4-dioxygenase: BNA12 (66074936).
Step 6: 2-Amino-3-carboxymuconate semialdehyde => Quinolinate. Quinolinate + H2O <=> 2-Amino-3-carboxymuconate semialdehyde (R04293). Non-enzymatic.
Step 7: Quinolinate => Nicotinate D-ribonucleotide. Nicotinate D-ribonucleotide + Diphosphate + CO2 <=> Quinolinate + 5-Phospho-alpha-D-ribose 1-diphosphate (R03348, EC 2.4.2.19). Catalysed by nicotinate-nucleotide pyrophosphorylase (carboxylating): E1B28_004170 (66073246).
Step 8: Nicotinate D-ribonucleotide => Deamino-NAD+. ATP + Nicotinate D-ribonucleotide <=> Diphosphate + Deamino-NAD+ (R03005, EC 2.7.7.1, 2.7.7.18). Catalysed by nicotinamide mononucleotide adenylyltransferase: E1B28_010182 (66079258).
Step 9: Deamino-NAD+ => NAD+. ATP + Deamino-NAD+ + L-Glutamine + H2O <=> AMP + Diphosphate + NAD+ + L-Glutamate (R00257, EC 6.3.5.1). Catalysed by NAD+ synthase (glutamine-hydrolysing): QNS1 (66076399).

Siroheme biosynthesis, glutamyl-tRNA => siroheme (module M00846, partly present)
Step 1: L-Glutamyl-tRNA(Glu) => (S)-4-Amino-5-oxopentanoate. Reaction R04109. No gene is listed for this step.
Step 2: (S)-4-Amino-5-oxopentanoate => 5-Aminolevulinate. Reaction R02272. No gene is listed for this step.
Step 3: 5-Aminolevulinate => Porphobilinogen. Reaction R00036 (HEM2), as in step 2 of module M00868.
Step 4: Porphobilinogen => Hydroxymethylbilane. Reaction R00084 (E1B28_009819), as in step 3 of module M00868.
Step 5: Hydroxymethylbilane => Uroporphyrinogen III. Reaction R03165 (E1B28_013375), as in step 4 of module M00868.
Step 6: Uroporphyrinogen III => Precorrin 2. 2 S-Adenosyl-L-methionine + Uroporphyrinogen III <=> 2 S-Adenosyl-L-homocysteine + Precorrin 2 (R03194, EC 2.1.1.107). Catalysed by uroporphyrin-III C-methyltransferase: E1B28_008561 (66077637).
